One subsystem of Gut microbiome atlas model msp_0261, a genome-scale metabolic model of [Bacteroides] sp. CAG:770 (metagenomic species pangenome msp_0261): 8 reactions.
The model file names no subsystems; reactions are grouped by the subsystem or pathway that their identifiers have in BiGG, VMH, KEGG or MetaCyc, so a group may be only a fragment of its pathway.

1. D-Mannitol:NAD+ 2-oxidoreductase, EC 1.1.1.11, 1.1.1.67
   NAD + D-Mannitol ⇌ NADH + H+ + D-Fructose  (cytosol)

2. L-Fuculose-1-phosphate lactaldehyde-lyase, EC 4.1.2.17
   L-Fuculose1-phosphate ⇌ Glycerone-phosphate + L-Lactaldehyde  (cytosol)

3. D-Fructose 1-phosphate D-glyceraldehyde-3-phosphate-lyase, EC 4.1.2.13
   D-fructose-1-phosphate → Glycerone-phosphate + D-Glyceraldehyde  (cytosol)

4. Protein-N(pai)-phosphohistidine:sugar N(pai)-phosphotransferase, EC 2.7.1.69
   H+ + D-Mannose + Protein N-pros-phosphohistidine → D-mannose-6-phosphate + Protein histidine  (cytosol)

5. D-Mannose 6-phosphate 1,6-phosphomutase, EC 5.4.2.8
   D-mannose-6-phosphate ⇌ D-Mannose1-phosphate  (cytosol)

6. GTP:alpha-D-mannose-1-phosphate guanylyltransferase, EC 2.7.7.13
   GTP + D-Mannose1-phosphate ⇌ PPi + GDP-mannose  (cytosol)

7. GDPmannose 4,6-hydro-lyase, EC 4.2.1.47
   GDP-mannose → H2O + GDP-4-dehydro-D-rhamnose  (cytosol)

8. GDP-L-fucose:NADP+ 4-oxidoreductase (3,5-epimerizing), EC 1.1.1.271
   NADPH + H+ + GDP-4-dehydro-D-rhamnose → NADP + GDP-L-fucose  (cytosol)

Subsystem: Fructose and mannose metabolism